D-Alanine metabolism in an organism or community that the file does not name
Subsystem of 1496.2358.PATRIC.KEGGprot.bhi (csbl/cdifficile_diet_interactions), a genome-scale metabolic model of an organism or community that the file does not name. It holds 3 reactions and 6 genes.
The model file names no subsystems; reactions are grouped by the subsystem or pathway that their identifiers have in BiGG, VMH, KEGG or MetaCyc, so a group may be only a fragment of its pathway.
Identifiers like cth:Cthe_2697 are KEGG genes, often of other species, which seem to stand in for this genome's matching genes.

- L-Alanine <-> D-Alanine in the cytosol. ALAR (EC 5.1.1.1), encoded by cth:Cthe_2697 or cdf:CD630_34630.
- D-Alanine + (Ribitol phosphate)n + ATP <-> O-D-Alanyl-poly(ribitol phosphate) + PPi + AMP + H+ in the cytosol. D-Alanine:poly(ribitol phosphate) ligase (AMP-forming) (EC 6.1.1.13), encoded by cdf:CD630_28530 or cdc:CD196_2695.
- ATP + 2 D-Alanine -> ADP + Phosphate + H+ + Ala-Ala in the cytosol. ALAALAr (EC 6.3.2.4), encoded by mmn:midi_01206 or cdf:CD630_14080.

Genes: cdf:CD630_28530, cdc:CD196_2695, mmn:midi_01206, cdf:CD630_14080, cth:Cthe_2697, cdf:CD630_34630